Alanine, aspartate and glutamate metabolism in Bacillus altitudinis
Subsystem of 293387.0 (lanl/friendlyNets), a genome-scale metabolic model of Bacillus altitudinis. It holds 20 reactions and 35 genes.
The model file names no subsystems; reactions are grouped by the subsystem or pathway that their identifiers have in BiGG, VMH, KEGG or MetaCyc, so a group may be only a fragment of its pathway.

- L-Alanine + Glyoxalate <=> Pyruvate + Glycine in the cytosol. L-Alanine:glyoxylate aminotransferase (EC 2.6.1.44), encoded by WP_249476564.1.
- H2O + NAD + L-Alanine <=> NADH + NH3 + Pyruvate + H+ in the cytosol. L-Alanine:NAD+ oxidoreductase (deaminating) (EC 1.4.1.1), encoded by WP_008345903.1.
- H2O + 2 ATP + CO2 + NH3 => Carbamoylphosphate + 2 ADP + Phosphate + 3 H+ in the cytosol. Carbon-dioxide:ammonia ligase (ADP-forming,carbamate-phosphorylating) (EC 6.3.4.16, 6.3.4.16-), encoded by pyrG [WP_017360053.1].
- 2 H2O + NADP + 1-Pyrroline-5-carboxylate <=> NADPH + L-Glutamate + H+ in the cytosol. (S)-1-pyrroline-5-carboxylate:NADP+ oxidoreductase (EC 1.5.1.12), encoded by WP_072367505.1.
- L-Glutamine + D-fructose-6-phosphate <=> L-Glutamate + D-Glucosamine phosphate in the cytosol. L-glutamine:D-fructose-6-phosphate isomerase (deaminating) (EC 2.6.1.16), encoded by WP_007498541.1.
- H2O + NAD + L-Glutamate <=> NADH + NH3 + 2-Oxoglutarate + H+ in the cytosol. L-Glutamate:NAD+ oxidoreductase (deaminating) (EC 1.4.1.2, 1.4.1.3, 1.4.1.4), encoded by ID12_RS15095 [WP_007500982.1].
- 2-Oxoglutarate + GABA <=> L-Glutamate + 4-Oxobutanoate in the cytosol. 4-Aminobutanoate:2-oxoglutarate aminotransferase (EC 2.6.1.19), encoded by WP_035390451.1.
- ATP + NH3 + L-Glutamate => ADP + Phosphate + L-Glutamine + H+ in the cytosol. L-Glutamate:ammonia ligase (ADP-forming) (EC 6.3.1.2), encoded by glnA [WP_007499421.1].
- L-Glutamine + H2O + ATP + L-Aspartate => L-Asparagine + PPi + AMP + L-Glutamate + 2 H+ in the cytosol. L-aspartate:L-glutamine amido-ligase (AMP-forming) (EC 6.3.5.4), encoded by WP_017358650.1 or WP_108611378.1 or WP_270111599.1.
- H2O + NADP + L-Glutamate <=> NADPH + NH3 + 2-Oxoglutarate + H+ in the cytosol. L-Glutamate:NADP+ oxidoreductase (deaminating) (EC 1.4.1.3, 1.4.1.4), encoded by WP_270107705.1 or WP_019743221.1 or WP_035389910.1 or WP_008346585.1.
- 2-Oxoglutarate + L-Aspartate <=> L-Glutamate + Oxaloacetate in the cytosol. L-Aspartate:2-oxoglutarate aminotransferase (EC 2.6.1.1), encoded by WP_060832074.1 or WP_254506459.1 or WP_171465157.1 or WP_017366698.1 or WP_017359751.1.
- NADP + 2 L-Glutamate <=> NADPH + 2-Oxoglutarate + L-Glutamine + H+ in the cytosol. L-Glutamate:NADP+ oxidoreductase (transaminating) (EC 1.4.1.13), encoded by WP_008346585.1 and (WP_270107705.1 or WP_019743221.1).
- H2O + L-Glutamine => NH3 + L-Glutamate in the cytosol. L-Glutamine amidohydrolase (EC 3.5.1.2, 3.5.1.38, 6.3.5.4), encoded by WP_007499710.1 or WP_136944451.1 or WP_061418671.1 or WP_270108008.1 or glsA [WP_019743436.1] or ID12_RS06390 [WP_008342152.1].
- H2O + L-Asparagine => NH3 + L-Aspartate in the cytosol. L-Asparagine amidohydrolase (EC 3.5.1.1, 3.5.1.38), encoded by WP_007496435.1 or ID12_RS03920 [WP_017358664.1].
- O2 + H2O + L-Aspartate => NH3 + H2O2 + Oxaloacetate in the cytosol. L-Aspartic acid:oxygen oxidoreductase (deaminating) (EC 1.4.3.16, 1.4.3.2), encoded by WP_270112143.1.
- L-Aspartate <=> D-Aspartate in the cytosol. aspartate racemase (EC 5.1.1.13), encoded by WP_041507435.1.
- ATP + L-Aspartate + Citrulline => PPi + AMP + 2 H+ + L-Argininosuccinate in the cytosol. L-Citrulline:L-aspartate ligase (AMP-forming) (EC 6.3.4.5), encoded by WP_017358278.1.
- L-Argininosuccinate <=> L-Arginine + Fumarate in the cytosol. 2-(Nomega-L-arginino)succinate arginine-lyase (fumarate-forming) (EC 4.3.2.1), encoded by argH [WP_008343150.1].
- L-Aspartate <=> NH3 + Fumarate in the cytosol. L-Aspartate ammonia-lyase (EC 3.5.1.38, 4.3.1.1), encoded by WP_017368335.1 or aspA [WP_035701391.1].
- 4-Oxobutanoate + H2O + NADP => Succinate + NADPH + 2 H+ in the cytosol. Succinate-semialdehyde:NADP+ oxidoreductase (EC 1.2.1.16, 1.2.1.79), encoded by WP_007498133.1.

Genes: WP_007498133.1, WP_270112143.1, WP_017358650.1, WP_108611378.1, WP_270111599.1, argH, WP_249476564.1, WP_007498541.1, ID12_RS15095, WP_035390451.1, WP_041507435.1, glnA, pyrG, WP_007499710.1, WP_136944451.1, WP_061418671.1, WP_270108008.1, glsA, ID12_RS06390, WP_270107705.1, WP_019743221.1, WP_035389910.1, WP_008346585.1, WP_008345903.1, WP_060832074.1, WP_254506459.1, WP_171465157.1, WP_017366698.1, WP_017359751.1, WP_017358278.1, WP_007496435.1, ID12_RS03920, WP_017368335.1, aspA, WP_072367505.1